Cardiolipin Biosynthesis CL(20:5(5Z,8Z,11Z,14Z,17Z)/18:4(6Z,9Z,12Z,15Z)/20:3(11Z,14Z,17Z)/18:2(9Z,12Z)) (SMP0244556)

Organism: Homo sapiens
Category: Metabolite Pathway / Metabolic

Description
Cardiolipin (CL) is an important component of the inner mitochondrial membrane where it constitutes about 20% of the total lipid composition. It is essential for the optimal function of numerous enzymes that are involved in mitochondrial energy metabolism (Wikipedia). Cardiolipin biosynthesis occurs mainly in the mitochondria, but there also exists an alternative synthesis route for CDP-diacylglycerol that takes place in the endoplasmic reticulum. This second route may supplement this pathway. All membrane-localized enzymes are coloured dark green in the image. First, dihydroxyacetone phosphate (or glycerone phosphate) from glycolysis is used by the cytosolic enzyme glycerol-3-phosphate dehydrogenase [NAD(+)] to synthesize sn-glycerol 3-phosphate. Second, the mitochondrial outer membrane enzyme glycerol-3-phosphate acyltransferase esterifies an acyl-group to the sn-1 position of sn-glycerol 3-phosphate to form 1-acyl-sn-glycerol 3-phosphate (lysophosphatidic acid or LPA). Third, the enzyme 1-acyl-sn-glycerol-3-phosphate acyltransferase converts LPA into phosphatidic acid (PA or 1,2-diacyl-sn-glycerol 3-phosphate) by esterifying an acyl-group to the sn-2 position of the glycerol backbone. PA is then transferred to the inner mitochondrial membrane to continue cardiolipin synthesis. Fourth, magnesium-dependent phosphatidate cytidylyltransferase catalyzes the conversion of PA into CDP-diacylglycerol. Fifth, CDP-diacylglycerol--glycerol-3-phosphate 3-phosphatidyltransferase synthesizes phosphatidylglycerophosphate (PGP). Sixth, phosphatidylglycerophosphatase and protein-tyrosine phosphatase dephosphorylates PGP to form phosphatidylglycerol (PG). Last, cardiolipin synthase catalyzes the synthesis of cardiolipin by transferring a phosphatidyl group from a second CDP-diacylglycerol to PG. It requires a divalent metal cation cofactor.

Reactions among these elements
1. Dihydroxyacetone phosphate + NADH => Glycerol 3-phosphate + NAD; enzyme: Glycerol-3-phosphate dehydrogenase [NAD(+)], cytoplasmic (GPD1)
2. Eicosapentaenoyl-CoA + Glycerol 3-phosphate => Coenzyme A + LysoPA(20:5(5Z,8Z,11Z,14Z,17Z)/0:0); enzyme: Glycerol-3-phosphate acyltransferase (GPAM)

Proteins
Glycerol-3-phosphate dehydrogenase [NAD(+)], cytoplasmic (GPD1, P21695); 1-Acyl-sn-glycerol-3-phosphate acyltransferase epsilon (AGPAT5, Q9NUQ2); Phosphatidate cytidylyltransferase 2 (CDS2, O95674); CDP-diacylglycerol--glycerol-3-phosphate 3-phosphatidyltransferase, mitochondrial (PGS1, Q32NB8); Phosphatidylglycerophosphatase and protein-tyrosine phosphatase 1 (PTPMT1, Q8WUK0); Cardiolipin synthase (CRLS1, Q9UJA2); Glycerol-3-phosphate acyltransferase

Genes in the diagram
GPAM

Metabolites
Coenzyme A; Cytidine monophosphate; Cytidine triphosphate; Dihydroxyacetone phosphate; Eicosapentaenoyl-CoA; Glycerol 3-phosphate; Hydrogen Ion; LysoPA(20:5(5Z,8Z,11Z,14Z,17Z)/0:0); NAD; NADH; PA(20:5(5Z,8Z,11Z,14Z,17Z)/18:4(6Z,9Z,12Z,15Z)); PG(16:0/16:0); Phosphate; Pyrophosphate; Stearidonoyl-CoA; Water

References
PMID 16678169, PMID 21173190, PMID 22409430, PMID 16460752, PMID 24549054, PMID 7772607, PMID 14702039, PMID 17974005